One subsystem of Path2Models BMID000000141749, a genome-scale metabolic model of Chromohalobacter salexigens (strain DSM 3043 / ATCC BAA-138 / NCIMB 13768): 43 reactions and 77 genes.
The model assigns no subsystems; reactions are grouped by the KEGG pathway of their KEGG reaction, so a group may be only a fragment of its pathway. Arrows are two-way because the pipeline did not curate directions.

- 2-oxoglutarate + ectoine zwitterion + dioxygen ⇌ 5-hydroxyectoine + CO(2) + succinate(2-) in the intracellular. R08050 (EC 1.14.11.-), encoded by thpD.
- CO(2) + S(8)-aminomethyldihydrolipoylprotein ⇌ glycine + lipoylprotein in the intracellular. glycine:lipoylprotein oxidoreductase (decarboxylating and acceptor-aminomethylating) (EC 1.4.4.2), encoded by gcvP.
- glycine + acetaldehyde ⇌ L-allothreonine zwitterion in the intracellular. L-Allothreonine acetaldehyde-lyase (EC 4.1.2.48, 4.1.2.49, 4.1.2.5), encoded by CSAL_RS04515.
- H2O + sarcosine + dioxygen ⇌ hydrogen peroxide + glycine + formaldehyde in the intracellular. sarcosine:oxygen oxidoreductase (demethylating) (EC 1.5.3.1), encoded by CSAL_RS05120 or CSAL_RS05125 or CSAL_RS05130 or CSAL_RS05135 or MetaCyc_GCJW_1267_MONOMER or MetaCyc_GCJW_1268_MONOMER or MetaCyc_GCJW_1269_MONOMER or MetaCyc_GCJW_1270_MONOMER.
- H2O + Electron-transferring flavoprotein + sarcosine ⇌ a reduced electron-transfer flavoprotein + glycine + formaldehyde in the intracellular. sarcosine:electron-transfer flavoprotein oxidoreductase (demethylating) (EC 1.5.8.3), encoded by CSAL_RS05120 or CSAL_RS05125 or CSAL_RS05130 or CSAL_RS05135.
- (6R)-5,10-methylenetetrahydrofolate + H2O + glycine ⇌ L-serine + (6S)-5,6,7,8-tetrahydrofolate in the intracellular. 5,10-Methylenetetrahydrofolate:glycine hydroxymethyltransferase (EC 2.1.2.1), encoded by glyA or gcvT or MetaCyc_GCJW_2886_MONOMER.
- H2O + O-phospho-L-serine ⇌ L-serine + phosphate in the intracellular. O-phospho-L-serine phosphohydrolase (EC 3.1.3.2, 3.1.3.26, 3.1.3.3, 3.1.3.8), encoded by serB or MetaCyc_GCJW_2811_MONOMER.
- NH4(+) + pyruvate ⇌ L-serine in the intracellular. L-serine ammonia-lyase (EC 4.2.1.13, 4.3.1.15, 4.3.1.17, 4.3.1.19), encoded by CSAL_RS05035 or ilvA or eutB or MetaCyc_GCJW_1251_MONOMER.
- H(+) + CMP + 3-sn-phosphatidyl-L-serine ⇌ a CDP-diacylglycerol + L-serine in the intracellular. CDP-diacylglycerol:L-serine 3-phosphatidyltransferase (EC 2.7.8.8), encoded by pssA or MetaCyc_GCJW_774_MONOMER.
- H2O + D-glyceraldehyde 3-phosphate + L-tryptophan zwitterion ⇌ L-serine + (1S,2R)-1-C-(indol-3-yl)glycerol 3-phosphate(2-) in the intracellular. L-serine hydro-lyase [adding 1-C-(indol-3-yl)glycerol 3-phosphate; L-tryptophan and glyceraldehyde-3-phosphate-forming] (EC 4.2.1.20), encoded by trpB or trpA or MetaCyc_GCJW_1530_MONOMER or MetaCyc_GCJW_1531_MONOMER.
- L-serine + glyoxylate ⇌ glycine + 3-hydroxypyruvate in the intracellular. L-Serine:glyoxylate aminotransferase (EC 2.6.1.45), encoded by glyA.
- glycine + acetaldehyde ⇌ L-threonine zwitterion in the intracellular. L-threonine acetaldehyde-lyase (glycine-forming) (EC 4.1.2.48, 4.1.2.5), encoded by CSAL_RS04515 or MetaCyc_GCJW_1149_MONOMER.
- NH4(+) + 2-oxobutanoate ⇌ L-threonine zwitterion in the intracellular. L-threonine ammonia-lyase (2-oxobutanoate-forming) (EC 4.3.1.19), encoded by ilvA or eutB or MetaCyc_GCJW_289_MONOMER or MetaCyc_GCJW_589_MONOMER or MetaCyc_GCJW_2992_MONOMER.
- O-phosphonato-L-homoserine(2-) + H2O ⇌ L-threonine zwitterion + phosphate in the intracellular. O-phospho-L-homoserine phosphate-lyase (adding water;L-threonine-forming) (EC 4.2.3.1, 4.2.99.2), encoded by thrC or MetaCyc_GCJW_3278_MONOMER.
- H2O + glycine + dioxygen ⇌ NH4(+) + hydrogen peroxide + glyoxylate in the intracellular. glycine:oxygen oxidoreductase (deaminating) (EC 1.4.3.19, 1.4.3.3), encoded by MetaCyc_GCJW_763_MONOMER.
- NH4(+) + dihydrolipoylprotein + (6R)-5,10-methylenetetrahydrofolate ⇌ (6S)-5,6,7,8-tetrahydrofolate + S(8)-aminomethyldihydrolipoylprotein in the intracellular. S-aminomethyldihydrolipoylprotein:(6S)-tetrahydrofolate aminomethyltransferase (ammonia-forming) (EC 2.1.2.10), encoded by gcvT or glyA.
- H(+) + NADH(2-) + 3-hydroxypyruvate ⇌ D-glycerate + NAD(+) in the intracellular. D-Glycerate:NAD+ 2-oxidoreductase (EC 1.1.1.26, 1.1.1.29, 1.1.1.79, 1.1.1.81), encoded by CSAL_RS09355 or CSAL_RS13840.
- H(+) + 3-phospho-D-glycerate + ADP ⇌ D-glycerate + ATP in the intracellular. ATP:(R)-glycerate 3-phosphotransferase (EC 2.7.1.31), encoded by CSAL_RS14920 or MetaCyc_GCJW_3221_MONOMER.
- H(+) + 3-hydroxypyruvate + NADPH ⇌ D-glycerate + NADP(+) in the intracellular. D-Glycerate:NADP+ 2-oxidoreductase (EC 1.1.1.79, 1.1.1.81, 1.1.1.92), encoded by CSAL_RS13840 or CSAL_RS09355.
- H(+) + 2-phospho-D-glycerate + ADP ⇌ D-glycerate + ATP in the intracellular. ATP:(R)-glycerate 2-phosphotransferase (EC 2.7.1.165, 2.7.1.31), no gene assigned.
- H2O + betaine aldehyde + NADP(+) ⇌ 2 H(+) + betaine + NADPH in the intracellular. p-Cumic alcohol:NADP+ oxidoreductase (EC 1.2.1.8), encoded by betB or CSAL_RS08650 or CSAL_RS14395.
- H2O + betaine aldehyde + NAD(+) ⇌ 2 H(+) + NADH(2-) + betaine in the intracellular. p-cumic alcohol:NAD+ oxidoreductase (EC 1.2.1.3, 1.2.1.8), encoded by betB or CSAL_RS08650 or CSAL_RS14395 or MetaCyc_GCJW_1784_MONOMER or MetaCyc_GCJW_1975_MONOMER or MetaCyc_GCJW_3113_MONOMER.
- homocysteine zwitterion + betaine ⇌ N,N-dimethylglycine zwitterion + L-methionine zwitterion in the intracellular. Trimethylaminoacetate:L-homosysteine S-methyltransferase (EC 2.1.1.5), encoded by CSAL_RS00340 or metE or CSAL_RS07965 or metH.
- H(+) + NADH(2-) + 3-phospho-hydroxypyruvate ⇌ 3-phospho-D-glycerate + NAD(+) in the intracellular. 3-Phospho-D-glycerate:NAD+ 2-oxidoreductase (EC 1.1.1.95), encoded by serA or MetaCyc_GCJW_365_MONOMER.
- 3-phospho-D-glycerate ⇌ 2-phospho-D-glycerate in the intracellular. 2-Phospho-D-glycerate 2,3-phosphomutase (EC 5.4.2.1, 5.4.2.4), encoded by gpmI or CSAL_RS16365 or MetaCyc_GCJW_315_MONOMER.
- H(+) + NADH(2-) + L-aspartate 4-semialdehyde ⇌ L-homoserine zwitterion + NAD(+) in the intracellular. L-Homoserine:NAD+ oxidoreductase (EC 1.1.1.3), encoded by CSAL_RS15215.
- H(+) + O-phosphonato-L-homoserine(2-) + ADP ⇌ ATP + L-homoserine zwitterion in the intracellular. ATP:L-homoserine O-phosphotransferase (EC 2.7.1.39), encoded by CSAL_RS02830 or MetaCyc_GCJW_815_MONOMER.
- H(+) + L-aspartate 4-semialdehyde + NADPH ⇌ L-homoserine zwitterion + NADP(+) in the intracellular. L-homoserine:NADP+ oxidoreductase (EC 1.1.1.3), encoded by CSAL_RS15215 or MetaCyc_GCJW_3279_MONOMER.
- H(+) + 4-phosphonato-L-aspartic acid(2-) + NADPH ⇌ L-aspartate 4-semialdehyde + NADP(+) + phosphate in the intracellular. L-Aspartate-4-semialdehyde:NADP+ oxidoreductase (phosphorylating) (EC 1.2.1.11), encoded by asd or MetaCyc_GCJW_2719_MONOMER.
- 2-oxoglutarate + L-2,4-diazaniumylbutyrate ⇌ L-aspartate 4-semialdehyde + L-glutamate in the intracellular. L-2,4-diaminobutyrate:2-oxoglutarate 4-aminotransferase (EC 2.6.1.-, 2.6.1.76), encoded by ectB or CSAL_RS13785.
- H2O + L-aspartate 4-semialdehyde + NAD(+) ⇌ H(+) + H(+) + NADH(2-) + L-aspartate(1-) in the intracellular. L-Aspartate-4-semialdehyde:NAD+ oxidoreductase (EC 1.2.1.-), encoded by CSAL_RS13790.
- ATP + L-aspartate(1-) ⇌ 4-phosphonato-L-aspartic acid(2-) + ADP in the intracellular. ATP:L-aspartate 4-phosphotransferase (EC 2.7.2.4), encoded by CSAL_RS03225 or MetaCyc_GCJW_895_MONOMER.
- H(+) + NADH(2-) + lipoylprotein ⇌ dihydrolipoylprotein + NAD(+) in the intracellular. dihydrolipoylprotein:NAD+ oxidoreductase (EC 1.8.1.4), encoded by lpdA or CSAL_RS06380.
- H(+) + NADH(2-) + betaine aldehyde ⇌ NAD(+) + choline in the intracellular. R08557 (EC 1.1.1.-, 1.1.1.1, 1.1.99.1), encoded by betA or CSAL_RS12470.
- choline + an oxidized electron acceptor ⇌ AH2 + betaine aldehyde in the intracellular. choline:acceptor 1-oxidoreductase (EC 1.1.99.1), encoded by betA or CSAL_RS12470 or MetaCyc_GCJW_1783_MONOMER.
- H(+) + betaine aldehyde + NADPH ⇌ NADP(+) + choline in the intracellular. R08558 (EC 1.1.1.-, 1.1.1.1), encoded by betA or CSAL_RS12470.
- 2-oxoglutarate + O-phospho-L-serine ⇌ 3-phospho-hydroxypyruvate + L-glutamate in the intracellular. 3-Phosphoserine:2-oxoglutarate aminotransferase (EC 2.6.1.52), encoded by serC or MetaCyc_GCJW_2436_MONOMER.
- H(+) + L-2,4-diazaniumylbutyrate ⇌ CO(2) + propane-1,3-diamine in the intracellular. L-2,4-diaminobutanoate carboxy-lyase (EC 4.1.1.86), encoded by CSAL_RS05405.
- H2O + ectoine zwitterion ⇌ N(4)-acetyl-L-2,4-diaminobutyric acid zwitterion in the intracellular. Ectoine hydro-lyase (EC 4.2.1.108), encoded by CSAL_RS09535 or MetaCyc_GCJW_2147_MONOMER.
- H(+) + CoA + N(4)-acetyl-L-2,4-diaminobutyric acid zwitterion ⇌ acetyl-CoA(4-) + L-2,4-diazaniumylbutyrate in the intracellular. L-2,4-diaminobutyrate acetyltransferase (EC 2.3.1.178), encoded by ectA or MetaCyc_GCJW_2145_MONOMER.
- H2O + N-alpha-Acetyl-L-2,4-diaminobutyrate ⇌ acetate + L-2,4-diazaniumylbutyrate in the intracellular. N2-acetyl-L-2,4-diaminobutanoate amidohydrolase (EC 3.5.1.-), encoded by doeB.
- H2O + ectoine zwitterion ⇌ N-alpha-Acetyl-L-2,4-diaminobutyrate in the intracellular. R09800 (EC 4.2.1.108), encoded by doeA.
- H2O + creatine zwitterion ⇌ urea + sarcosine in the intracellular. Creatine amidinohydrolase (EC 3.5.3.3), no gene assigned.

Subsystem: Glycine, serine and threonine metabolism